One subsystem of Staphylococcus aureus subsp. aureus NCTC 8325 (ModelSEED/ProjectNotebooks), a genome-scale metabolic model of Staphylococcus aureus subsp. aureus NCTC 8325: 16 reactions and 9 genes.
The model file names no subsystems; reactions are grouped by the subsystem or pathway that their identifiers have in BiGG, VMH, KEGG or MetaCyc, so a group may be only a fragment of its pathway.

- L-Valine + 2-Oxoglutarate <=> 3-Methyl-2-oxobutanoate + L-Glutamate in the cytosol. L-Valine:2-oxoglutarate aminotransferase (EC 2.6.1.42, 2.6.1.6), encoded by peg_521.
- L-Leucine + 2-Oxoglutarate <=> 4MOP + L-Glutamate in the cytosol. L-Leucine:2-oxoglutarate aminotransferase (EC 2.6.1.42, 2.6.1.6, 2.6.1.67), encoded by peg_521.
- L-Isoleucine + 2-Oxoglutarate <=> 3MOP + L-Glutamate in the cytosol. L-Isoleucine:2-oxoglutarate aminotransferase (EC 2.6.1.42), encoded by peg_521.
- 3MOP + H+ + TPP => 2-Methyl-1-hydroxybutyl-TPP + CO2 in the cytosol. rxn07434 (EC 1.2.4.4), encoded by peg_1519 and peg_1520.
- 2-Methyl-1-hydroxybutyl-TPP + Lipoamide <=> S-(2-Methylbutanoyl)-dihydrolipoamide-E + TPP in the cytosol. rxn07435 (EC 1.2.4.4), encoded by peg_1519 and peg_1520.
- 3-Methyl-1-hydroxybutyl-TPP + Lipoamide <=> S-(3-Methylbutanoyl)-dihydrolipoamide-E + TPP in the cytosol. rxn07433 (EC 1.2.4.4), encoded by peg_1519 and peg_1520.
- 4MOP + H+ + TPP => CO2 + 3-Methyl-1-hydroxybutyl-TPP in the cytosol. rxn07432 (EC 1.2.4.4), encoded by peg_1519 and peg_1520.
- 2-Methyl-1-hydroxypropyl-TPP + Lipoamide <=> S-(2-Methylpropionyl)-dihydrolipoamide + TPP in the cytosol. rxn07431 (EC 1.2.4.4), encoded by peg_1519 and peg_1520.
- H+ + 3-Methyl-2-oxobutanoate + TPP => 2-Methyl-1-hydroxypropyl-TPP + CO2 in the cytosol. rxn07430 (EC 1.2.4.4), encoded by peg_1519 and peg_1520.
- Isobutyryl-CoA + Dihydrolipoamide <=> S-(2-Methylpropionyl)-dihydrolipoamide + CoA in the cytosol. 2-methylpropanoyl-CoA:enzyme N6-(dihydrolipoyl)lysine (EC 2.3.1.168), encoded by peg_1518.
- Isovaleryl-CoA + Dihydrolipoamide <=> CoA + S-(3-Methylbutanoyl)-dihydrolipoamide-E in the cytosol. 3-methylbutanoyl-CoA:enzyme N6-(dihydrolipoyl)lysine (EC 2.3.1.168), encoded by peg_1518.
- 2-Methylbutyryl-CoA + Dihydrolipoamide <=> CoA + S-(2-Methylbutanoyl)-dihydrolipoamide-E in the cytosol. (S)-2-methylbutanoyl-CoA:enzyme N6-(dihydrolipoyl)lysine (EC 2.3.1.168), encoded by peg_1518.
- 2-methyl-3-hydroxy-butyryl-CoA + NAD <=> 2-Methylacetoacetyl-CoA + H+ + NADH in the cytosol. (2S,3S)-3-hydroxy-2-methylbutanoyl-CoA:NAD+ oxidoreductase (EC 1.1.1.178, 1.1.1.35), encoded by peg_2478 or peg_206.
- Acetyl-CoA + Propionyl-CoA <=> 2-Methylacetoacetyl-CoA + CoA in the cytosol. Propanoyl-CoA:acetyl-CoA C-acyltransferase (EC 2.3.1.16, 2.3.1.9), encoded by peg_340 or peg_544 or peg_205.
- 2-methyl-3-hydroxy-butyryl-CoA <=> Tiglyl-CoA + H2O in the cytosol. (2S,3S)-3-Hydroxy-2-methylbutanoyl-CoA hydro-liase (EC 4.2.1.17), encoded by peg_206.
- Methacrylyl-CoA + H2O <=> (S)-3-Hydroxyisobutyryl-CoA in the cytosol. (S)-3-Hydroxyisobutyryl-CoA hydro-lyase (EC 4.2.1.17), encoded by peg_206.

Genes: peg_521, peg_2478, peg_206, peg_1518, peg_1519, peg_1520, peg_340, peg_544, peg_205

Subsystem: Valine, leucine and isoleucine degradation